Cardiolipin Biosynthesis CL(14:0/14:0/16:1(9Z)/18:1(11Z)) (SMP0096223, PW097246)

Organism: Drosophila melanogaster
Category: Metabolic

Description:
Cardiolipin (CL) is an important component of the inner mitochondrial membrane where it constitutes about 20% of the total lipid composition. It is essential for the optimal function of numerous enzymes that are involved in mitochondrial energy metabolism (Wikipedia). Cardiolipin biosynthesis occurs mainly in the mitochondria, but there also exists an alternative synthesis route for CDP-diacylglycerol that takes place in the endoplasmic reticulum. This second route may supplement this pathway. All membrane-localized enzymes are coloured dark green in the image. First, dihydroxyacetone phosphate (or glycerone phosphate) from glycolysis is used by the cytosolic enzyme glycerol-3-phosphate dehydrogenase [NAD(+)] to synthesize sn-glycerol 3-phosphate. Second, the mitochondrial outer membrane enzyme glycerol-3-phosphate acyltransferase esterifies an acyl-group to the sn-1 position of sn-glycerol 3-phosphate to form 1-acyl-sn-glycerol 3-phosphate (lysophosphatidic acid or LPA). Third, the enzyme 1-acyl-sn-glycerol-3-phosphate acyltransferase converts LPA into phosphatidic acid (PA or 1,2-diacyl-sn-glycerol 3-phosphate) by esterifying an acyl-group to the sn-2 position of the glycerol backbone. PA is then transferred to the inner mitochondrial membrane to continue cardiolipin synthesis. Fourth, magnesium-dependent phosphatidate cytidylyltransferase catalyzes the conversion of PA into CDP-diacylglycerol. Fifth, CDP-diacylglycerol--glycerol-3-phosphate 3-phosphatidyltransferase synthesizes phosphatidylglycerophosphate (PGP). Sixth, phosphatidylglycerophosphatase and protein-tyrosine phosphatase dephosphorylates PGP to form phosphatidylglycerol (PG). Last, cardiolipin synthase catalyzes the synthesis of cardiolipin by transferring a phosphatidyl group from a second CDP-diacylglycerol to PG. It requires a divalent metal cation cofactor.

Steps:
1. NADH + Dihydroxyacetone phosphate + Hydrogen Ion => NAD + Glycerol 3-phosphate; catalysed by Glycerol-3-phosphate dehydrogenase [NAD(+)], cytoplasmic (Gpdh)
2. Tetradecanoyl-CoA + Glycerol 3-phosphate => Coenzyme A + LPA(14:0/0:0); catalysed by BcDNA.GH07066 (mino)
3. LPA(14:0/0:0) + Tetradecanoyl-CoA => Coenzyme A + PA(14:0/14:0); catalysed by 1-acyl-sn-glycerol-3-phosphate acyltransferase (Agpat1)
4. Transport: PA(14:0/14:0) [Mitochondrial Outer Membrane] => PA(14:0/14:0) [Mitochondrial Inner Membrane]
5. PA(14:0/14:0) + Cytidine triphosphate => CDP-DG(14:0/14:0) + Pyrophosphate; catalysed by Phosphatidate cytidylyltransferase (CdsA-RA); EC 2.7.7.41
6. CDP-DG(14:0/14:0) + Glycerol 3-phosphate => Cytidine monophosphate + PGP(14:0/14:0); catalysed by CDP-diacylglycerol--glycerol-3-phosphate 3-phosphatidyltransferase (PL D); EC 2.7.8.5
7. Water + PGP(14:0/14:0) => PG(14:0/14:0) + Phosphate; catalysed by Phosphatidylglycerophosphatase and protein-tyrosine phosphatase 1 (PTPMT1)
8. CDP-DG(16:1(9Z)/18:1(11Z)) + PG(14:0/14:0) => Cytidine monophosphate + CL(14:0/14:0/16:1(9Z)/18:1(11Z)); catalysed by Probable cardiolipin synthase (CMP-forming) (CLS)

Linked pathways:
Glycolysis via Dihydroxyacetone phosphate

Proteins:
Phosphatidate cytidylyltransferase (CdsA-RA, B6IDT4); BcDNA.GH07066 (mino, Q9Y137); 1-acyl-sn-glycerol-3-phosphate acyltransferase (Agpat1, Q9VYJ4); Glycerol-3-phosphate dehydrogenase [NAD(+)], cytoplasmic (Gpdh, Q9VML0); CDP-diacylglycerol--glycerol-3-phosphate 3-phosphatidyltransferase (PL D, Q9VE36); Phosphatidylglycerophosphatase and protein-tyrosine phosphatase 1 (PTPMT1, Q9VCI6); Probable cardiolipin synthase (CMP-forming) (CLS, Q9VBN4)

Metabolites:
CDP-DG(14:0/14:0); CDP-DG(16:1(9Z)/18:1(11Z)); CL(14:0/14:0/16:1(9Z)/18:1(11Z)); Coenzyme A; Cytidine monophosphate; Cytidine triphosphate; Dihydroxyacetone phosphate; Glycerol 3-phosphate; Hydrogen Ion; LPA(14:0/0:0); NAD; NADH; PA(14:0/14:0); PG(14:0/14:0); PGP(14:0/14:0); Phosphate; Pyrophosphate; Tetradecanoyl-CoA; Water